One subsystem of Path2Models BMID000000141112, a genome-scale metabolic model of Pyrobaculum islandicum (strain DSM 4184 / JCM 9189): 23 reactions and 20 genes.
The model assigns no subsystems; reactions are grouped by the KEGG pathway of their KEGG reaction, so a group may be only a fragment of its pathway. Arrows are two-way because the pipeline did not curate directions.

1. D-fructose-1,6-bisphosphate D-glyceraldehyde-3-phosphate-lyase (glycerone-phosphate-forming), EC 4.1.2.13
   D-fructofuranose 1,6-bisphosphate(4-) <=> D-glyceraldehyde 3-phosphate + glycerone phosphate  (intracellular)
   Genes: fbp [Pisl_1181]
   KEGG R01068, R01070

2. 2-deoxy-D-ribose-5-phosphate acetaldehyde-lyase (D-glyceraldehyde-3-phosphate-forming), EC 4.1.2.4
   D-glyceraldehyde 3-phosphate + acetaldehyde <=> 2-deoxy-D-ribofuranose 5-phosphate(2-)  (intracellular)
   Genes: deoC [Pisl_1295] or MetaCyc_GC8H_1325_MONOMER
   KEGG R01066

3. R02750, EC 2.7.1.15
   H(+) + 2-deoxy-D-ribofuranose 5-phosphate(2-) + ADP <=> ATP + Deoxyribose  (intracellular)
   Genes: PISL_RS05745 [Pisl_1117]
   KEGG R02750

4. Sedoheptulose-7-phosphate:D-glyceraldehyde-3-phosphate glycolaldehyde transferase, EC 2.2.1.1
   sedoheptulose 7-phosphate(2-) + D-glyceraldehyde 3-phosphate <=> D-xylulose 5-phosphate(2-) + D-ribose 5-phosphate  (intracellular)
   Genes: PISL_RS09125 [Pisl_1775] or PISL_RS09130 [Pisl_1776]
   KEGG R01641

5. ATP:D-ribose-5-phosphate diphosphotransferase, EC 2.7.6.1
   H(+) + AMP + 5-phosphoribosyl diphosphate <=> ATP + D-ribose 5-phosphate  (intracellular)
   Genes: PISL_RS01945 [Pisl_0380] or MetaCyc_GC8H_386_MONOMER
   KEGG R01049

6. ATP:D-ribose 5-phosphotransferase, EC 2.7.1.15
   H(+) + ADP + D-ribose 5-phosphate <=> ATP + beta-D-ribose  (intracellular)
   Genes: PISL_RS05745 [Pisl_1117]
   KEGG R01051

7. D-ribose-5-phosphate aldose-ketose-isomerase, EC 5.3.1.20, 5.3.1.6
   D-ribulose 5-phosphate(2-) <=> D-ribose 5-phosphate  (intracellular)
   Genes: rpiA [Pisl_1200] or MetaCyc_GC8H_1229_MONOMER
   KEGG R01056

8. D-Fructose 6-phosphate:D-glyceraldehyde-3-phosphate glycolaldehyde transferase, EC 2.2.1.1
   D-xylulose 5-phosphate(2-) + D-erythrose 4-phosphate(2-) <=> D-glyceraldehyde 3-phosphate + beta-D-fructofuranose 6-phosphate(2-)  (intracellular)
   Genes: PISL_RS09125 [Pisl_1775] or PISL_RS09130 [Pisl_1776]
   KEGG R01067, R01830

9. D-glyceraldehyde 3-phosphate:NADP+ oxidoreductase, EC 1.2.1.9
   H2O + NADP(+) + D-glyceraldehyde 3-phosphate <=> 2 H(+) + 3-phospho-D-glycerate + NADPH  (intracellular)
   Genes: PISL_RS03800 [Pisl_0738] or PISL_RS05010 [Pisl_0970] or PISL_RS06300 [Pisl_1226]
   KEGG R01058

10. D-Fructose-1,6-bisphosphate 1-phosphohydrolase, EC 3.1.3.11
   H2O + D-fructofuranose 1,6-bisphosphate(4-) <=> beta-D-fructofuranose 6-phosphate(2-) + phosphate  (intracellular)
   Genes: fbp [Pisl_1181]
   KEGG R00762, R04780

11. alpha-D-Glucose 6-phosphate ketol-isomerase, EC 5.3.1.9
   beta-D-fructofuranose 6-phosphate(2-) <=> alpha-D-glucose 6-phosphate(2-)  (intracellular)
   Genes: PISL_RS08450 [Pisl_1645]
   KEGG R02740

12. alpha-D-Glucose 6-phosphate ketol-isomerase, EC 5.1.3.15, 5.3.1.9
   alpha-D-glucose 6-phosphate(2-) <=> beta-D-glucose 6-phosphate(2-)  (intracellular)
   Genes: PISL_RS08450 [Pisl_1645]
   KEGG R02739

13. D-arabino-hex-3-ulose-6-phosphate isomerase, EC 5.3.1.27
   beta-D-fructofuranose 6-phosphate(2-) <=> D-arabino-hex-3-ulose 6-phosphate(2-)  (intracellular)
   Genes: hxlB [Pisl_1579]
   KEGG R05339, R09780

14. D-arabino-hex-3-ulose-6-phosphate formaldehyde-lyase (D-ribulose-5-phosphate-forming), EC 4.1.2.-, 4.1.2.43
   D-ribulose 5-phosphate(2-) + formaldehyde <=> D-arabino-hex-3-ulose 6-phosphate(2-)  (intracellular)
   Genes: PISL_RS08650 [Pisl_1686]
   KEGG R05338

15. ATP:D-fructose-6-phosphate 1-phosphotransferase, EC 2.7.1.11
   H(+) + D-fructofuranose 1,6-bisphosphate(4-) + ADP <=> ATP + beta-D-fructofuranose 6-phosphate(2-)  (intracellular)
   Genes: fbp [Pisl_1181]
   KEGG R00756, R04779

16. ADP:D-fructose-6-phosphate 1-phosphotransferase, EC 2.7.1.146
   H(+) + AMP + D-fructofuranose 1,6-bisphosphate(4-) <=> ADP + beta-D-fructofuranose 6-phosphate(2-)  (intracellular)
   Genes: fbp [Pisl_1181]
   KEGG R05805, R09084

17. D-Glucono-1,5-lactone lactonohydrolase, EC 3.1.1.17
   H2O + D-glucono-1,5-lactone <=> H(+) + D-gluconate  (intracellular)
   KEGG R01519

18. D-gluconate hydro-lyase (2-dehydro-3-deoxy-D-gluconate-forming), EC 4.2.1.39
   H2O + 2-dehydro-3-deoxy-D-gluconate <=> D-gluconate  (intracellular)
   KEGG R01538

19. 6-phospho-D-gluconate:NADP+ 2-oxidoreductase (decarboxylating), EC 1.1.1.-, 1.1.1.44
   CO(2) + D-ribulose 5-phosphate(2-) + NADPH <=> 6-phosphonatooxy-D-gluconate + NADP(+)  (intracellular)
   Genes: MetaCyc_GC8H_383_MONOMER or MetaCyc_GC8H_1295_MONOMER
   KEGG R01528

20. beta-D-Glucose:NADP+ 1-oxoreductase, EC 1.1.1.119, 1.1.1.47
   H(+) + D-glucono-1,5-lactone + NADPH <=> beta-D-glucose + NADP(+)  (intracellular)
   Genes: MetaCyc_GC8H_1117_MONOMER
   KEGG R01521

21. ATP:(R)-glycerate 2-phosphotransferase, EC 2.7.1.165, 2.7.1.31
   H(+) + 2-phospho-D-glycerate + ADP <=> D-glycerate + ATP  (intracellular)
   KEGG R08572

22. glyceraldehyde ferredoxin oxidoreductase, EC 1.2.7.5
   H(+) + reduced ferredoxin + D-glycerate <=> oxidized ferredoxin + H2O + D-glyceraldehyde  (intracellular)
   Genes: PISL_RS03800 [Pisl_0738] or PISL_RS05010 [Pisl_0970]
   KEGG R08571

23. R08570, EC 4.1.2.-, 4.1.2.14, 4.1.2.21
   pyruvate + D-glyceraldehyde <=> 2-dehydro-3-deoxy-D-gluconate  (intracellular)
   Genes: MetaCyc_GC8H_313_MONOMER
   KEGG R08570

Subsystem: Pentose phosphate pathway